AGORA2 Lactobacillus gasseri SJ 9E US: Exchange/demand reaction
Organism: Lactobacillus gasseri SJ 9E US
172 reactions and 123 genes.
Reactions are grouped by the subsystem they have in other AGORA2 strains.

reaction | equation | compartment | EC | gene rule | PMID
Demand for ATP, Cytosolic | ATP + H2O => ADP + H+ + phosphate | cytoplasm | - | - | -
DNA replication | => DNA replication | cytoplasm | - | HMPREF0516_RS02095 and (WP_003651627.1 or HMPREF0516_RS06910) and unknown gene and HMPREF0516_RS06930 and HMPREF0516_RS04465 and HMPREF0516_RS05105 and unknown gene and HMPREF0516_RS01550 and (WP_003651685.1 or HMPREF0516_RS02650) and (WP_003647411.1 or HMPREF0516_RS01545) and HMPREF0516_RS00915 and HMPREF0516_RS04460 and HMPREF0516_RS01020 and (WP_003648137.1 or HMPREF0516_RS06915) and (HMPREF0516_RS08095 or HMPREF0516_RS01510) and HMPREF0516_RS01585 and (WP_003648134.1 or HMPREF0516_RS06900) and HMPREF0516_RS05135 and (WP_020807245.1 or HMPREF0516_RS06935) and HMPREF0516_RS02100 and (HMPREF0516_RS01695 or WP_003647374.1) and HMPREF0516_RS04145 and HMPREF0516_RS02945 | -
Protein biosynthesis | => Protein biosynthesis | cytoplasm | - | HMPREF0516_RS06895 and (WP_003653401.1 or HMPREF0516_RS00920) and HMPREF0516_RS04020 and (HMPREF0516_RS05450 or HMPREF0516_RS06120) and HMPREF0516_RS06880 and HMPREF0516_RS05505 and unknown gene and HMPREF0516_RS05495 and HMPREF0516_RS05440 and HMPREF0516_RS05435 and HMPREF0516_RS00845 and HMPREF0516_RS05465 and unknown gene and HMPREF0516_RS05570 and HMPREF0516_RS04105 and HMPREF0516_RS05955 and HMPREF0516_RS05935 and HMPREF0516_RS05480 and HMPREF0516_RS01410 and HMPREF0516_RS05515 and HMPREF0516_RS03170 and HMPREF0516_RS04025 and HMPREF0516_RS01120 and HMPREF0516_RS05385 and HMPREF0516_RS00080 and HMPREF0516_RS05165 and HMPREF0516_RS05500 and HMPREF0516_RS05400 and HMPREF0516_RS02690 and HMPREF0516_RS03060 and HMPREF0516_RS02935 and HMPREF0516_RS05170 and HMPREF0516_RS04450 and HMPREF0516_RS05445 and HMPREF0516_RS05490 and HMPREF0516_RS05285 and HMPREF0516_RS05360 and HMPREF0516_RS05470 and HMPREF0516_RS01405 and HMPREF0516_RS05475 and HMPREF0516_RS04445 and HMPREF0516_RS05460 and HMPREF0516_RS02655 and HMPREF0516_RS05510 and HMPREF0516_RS00045 and HMPREF0516_RS06075 and HMPREF0516_RS04140 and HMPREF0516_RS05455 and HMPREF0516_RS05355 and HMPREF0516_RS01060 and HMPREF0516_RS05190 and (HMPREF0516_RS03995 or HMPREF0516_RS05210) and HMPREF0516_RS06940 and HMPREF0516_RS05395 and (WP_003647841.1 or HMPREF0516_RS05595) and HMPREF0516_RS05280 and HMPREF0516_RS04870 and HMPREF0516_RS05430 and HMPREF0516_RS04440 and HMPREF0516_RS05425 and HMPREF0516_RS05655 and HMPREF0516_RS02235 and HMPREF0516_RS02660 and HMPREF0516_RS05520 and HMPREF0516_RS03205 and HMPREF0516_RS06905 and HMPREF0516_RS05485 and HMPREF0516_RS01045 and HMPREF0516_RS02940 and HMPREF0516_RS01495 and HMPREF0516_RS00840 and HMPREF0516_RS05535 and HMPREF0516_RS05420 and HMPREF0516_RS05530 and HMPREF0516_RS00955 and HMPREF0516_RS04100 and HMPREF0516_RS08225 | -
RNA transcription | => RNA transcription | cytoplasm | - | (WP_003647189.1 or HMPREF0516_RS02645) and HMPREF0516_RS05390 and (WP_003647511.1 or HMPREF0516_RS01015) and (HMPREF0516_RS04325 or HMPREF0516_RS05550) and HMPREF0516_RS01655 and HMPREF0516_RS06630 and (WP_003648142.1 or HMPREF0516_RS06945) and HMPREF0516_RS06625 and HMPREF0516_RS05545 and HMPREF0516_RS01055 and unknown genes and HMPREF0516_RS01170 | -
Boundary reactions, cytoplasm, leaves the system: 2-(Hydroxymethyl)phenol; 4-Hydroxy-benzyl alcohol; 5-deoxyribose; 5-Methylthio-D-ribose; glycolaldehyde; Hydroquinone; Sodium; L-homocysteine; teichuronic acid (GlcA + GalNac, 45 repeating unit).
Boundary reactions, cytoplasm, both ways: 4,5-dihydroxy-2,3-pentanedione; Produced biomass; Peptidoglycan polymer (n-1 subunits).
Boundary reactions, extracellular, both ways: 1,2-Diacyl-sn-glycerol (dioctadecanoyl, n-C18:0); meso-2,6-Diaminoheptanedioate; 4-Aminobenzoate; 4-Amino-5-hydroxymethyl-2-methylpyrimidine; 7-Aminoclonazepam; chenodeoxycholate; lithocholate; taurolithocholate; glycolithocholate; Glycodeoxycholic Acid; Acetate; Acetaldehyde; N-acetyl-D-glucosamine; Adenine; Adenosylcobalamin; 2-Oxoglutarate; D-alanine; L-alanine; L-alanyl-L-aspartate; L-alanyl-L-glutamine; L-alanyl-L-glutamate; L-alanylglycine; L-alanyl-L-histidine; L-alanyl-L-leucine; L-alanyl-L-threonine; 7-Amino Nitrozepam; L-arabinose; Arbutin; L-arginine; L-asparagine; L-aspartate; Biotin; calcium(2+); Cadmium; cellobiose; L-cysteinylglycine; Chloramphenicol; Cholate; Chloride; Carbon dioxide; Co2+; Cu2+; L-cysteine; Clonazepam; deoxycholic acid; Dextrin; glycochenodeoxycholate; 1,4-Dihydroxy-2-naphthoate; 2-deoxy-D-ribose; Ethanol; Fe3+; Folate; Formate; D-Fructose; Fumarate; D-Galactose; galactitol; D-Glucosamine; glycocholate; D-glucose; L-glutamine; L-glutamate; Glycine; Glycyl-L-asparagine; Glycyl-L-aspartate; glycine betaine; Glycerol; Glycerol 3-phosphate; Gly-Cys; Glycyl-L-glutamine; Glycyl-L-glutamate; Glycylleucine; Glycyl-L-methionine; Glycylphenylalanine; Glycylproline; Glycyl-L-tyrosine; Guanine; proton; Water; Hydrogen sulfide; Hg2+; L-histidine; Hypoxanthine; L-isoleucine; Inosine; potassium; Kestose (2 fru, 1 glc inulin-type fructo-oligosaccharide); Kestopentaose (4 fru, 1 glc inulin-type fructo-oligosaccharide); Kestotetraose (3 fru, 1 glc inulin-type fructo-oligosaccharide); D-lactate; L-lactate; Lactose; L-leucine; L-lysine; L-malate; Maltose; Maltohexaose; maltotriose; D-Mannose; mannotriose (beta-1,4); D-Methionine; L-methionine; L-methionyl-L-alanine; L-methionine-R-sulfoxide; L-Methionine Sulfoxide; magnesium; Mn2+; D-Mannitol; Menaquinone 7; Sodium; Nicotinate; Nicotinamide; Nitrosochloramphenicol; Ammonium; NMN; Nitrazepam, Benzalin, Neozepam; O2; Ornithine; Lead; L-phenylalanine; Protoheme; hydrogenphosphate; (R)-Pantothenate; L-proline; Putrescine; Pyridoxal; Pyridoxine; Ubiquinone-8; D-ribose; Riboflavin; Salicin; D-glucitol; D-serine; L-serine; sulfate; Spermidine; starch, structure 1 (1,6-{7[1,4-Glc], 4[1,4-Glc]}); starch, structure 2 (1,6-{2[1,4-Glc], [1,4-Glc]}); Stachyose; Succinate; Sucrose; Taurine; taurocholate; taurochenodeoxycholate; Taurodeoxycholic acid; Thiamin; L-threonine; Thymidine; Trehalose; L-tryptophan.
Boundary reactions, extracellular, both ways: L-tyrosine; uracil; Urea; L-valine; Xanthine; Zinc.